Salmonella_KBase_DEMETER (hzauzqy/Exogenous-Nutrients): Propanoate metabolism
Organism: an organism or community that the file does not name
12 reactions and 15 genes.

1. Acetoacetyl Coenzyme A:Acetate Coa-Transferase, EC 6.2.1.16
   Acetoacetate + ATP + CoA => Acetoacetyl-CoA + AMP + Diphosphate  (cytosol)
   Genes: Salmonella_bongori_N268_08.fna_assembly.RAST.CDS.1941

2. Acylyl-CoA reductase
   H+ + NADPH + acryloyl-CoA(4-) <=> NADP+ + Propanoyl-CoA  (cytosol)
   Genes: Salmonella_bongori_N268_08.fna_assembly.RAST.CDS.3488

3. 2-Methylcitrate Synthase, EC 2.3.3.5
   H2O + Oxaloacetate + Propanoyl-CoA => 2-methylcitrate(3-) + CoA + H+  (cytosol)
   Genes: Salmonella_bongori_N268_08.fna_assembly.RAST.CDS.321

4. 2-methylcitrate dehydratase, EC 4.2.1.79
   2-methylcitrate(3-) => (Z)-but-2-ene-1,2,3-tricarboxylate + H2O  (cytosol)
   Genes: Salmonella_bongori_N268_08.fna_assembly.RAST.CDS.322

5. 2-Methylisocitrate Dehydratase, EC 4.2.1.99
   (Z)-but-2-ene-1,2,3-tricarboxylate + H2O <=> (2S,3R)-3-hydroxybutane-1,2,3-tricarboxylate  (cytosol)
   Genes: Salmonella_bongori_N268_08.fna_assembly.RAST.CDS.162 or Salmonella_bongori_N268_08.fna_assembly.RAST.CDS.1827

6. methylisocitrate lyase, EC 4.1.3.30
   (2S,3R)-3-hydroxybutane-1,2,3-tricarboxylate <=> Pyruvate + Succinate  (cytosol)
   Genes: Salmonella_bongori_N268_08.fna_assembly.RAST.CDS.320

7. Phosphate acetyltransferase, EC 2.3.1.222, 2.3.1.8
   phosphate + Propanoyl-CoA => CoA + Propanoyl phosphate  (cytosol)
   Genes: Salmonella_bongori_N268_08.fna_assembly.RAST.CDS.2486

8. Propionate kinase, EC 2.7.2.15
   ADP + Propanoyl phosphate <=> ATP + Propionate  (cytosol)
   Genes: Salmonella_bongori_N268_08.fna_assembly.RAST.CDS.3364

9. Acetate Coenzyme A Ligase (ADP-Forming), EC 6.2.1.13
   ATP + CoA + Propionate => ADP + phosphate + Propanoyl-CoA  (cytosol)
   Genes: Salmonella_bongori_N268_08.fna_assembly.RAST.CDS.323

10. Acetyl Coenzyme A Synthase (Propionate), EC 6.2.1.17
   ATP + CoA + Propionate => AMP + Propanoyl-CoA + Diphosphate  (cytosol)
   Genes: Salmonella_bongori_N268_08.fna_assembly.RAST.CDS.323

11. Methylmalonyl-CoA mutase
   Succinyl-CoA <=> (R)-methylmalonyl-CoA(5-)  (cytosol)
   Genes: Salmonella_bongori_N268_08.fna_assembly.RAST.CDS.3116

12. 2-Oxobutanoate formate lyase, EC 2.3.1, 2.3.1.54
   2-Oxobutanoate + CoA => Formate + Propanoyl-CoA  (cytosol)
   Genes: Salmonella_bongori_N268_08.fna_assembly.RAST.CDS.4177 or Salmonella_bongori_N268_08.fna_assembly.RAST.CDS.3363 or Salmonella_bongori_N268_08.fna_assembly.RAST.CDS.815 or Salmonella_bongori_N268_08.fna_assembly.RAST.CDS.905 or Salmonella_bongori_N268_08.fna_assembly.RAST.CDS.3363

Genes: Salmonella_bongori_N268_08.fna_assembly.RAST.CDS.1941, Salmonella_bongori_N268_08.fna_assembly.RAST.CDS.323, Salmonella_bongori_N268_08.fna_assembly.RAST.CDS.3488, Salmonella_bongori_N268_08.fna_assembly.RAST.CDS.322, Salmonella_bongori_N268_08.fna_assembly.RAST.CDS.320, Salmonella_bongori_N268_08.fna_assembly.RAST.CDS.321, Salmonella_bongori_N268_08.fna_assembly.RAST.CDS.162, Salmonella_bongori_N268_08.fna_assembly.RAST.CDS.1827, Salmonella_bongori_N268_08.fna_assembly.RAST.CDS.3116, Salmonella_bongori_N268_08.fna_assembly.RAST.CDS.4177, Salmonella_bongori_N268_08.fna_assembly.RAST.CDS.3363, Salmonella_bongori_N268_08.fna_assembly.RAST.CDS.815, Salmonella_bongori_N268_08.fna_assembly.RAST.CDS.905, Salmonella_bongori_N268_08.fna_assembly.RAST.CDS.3364, Salmonella_bongori_N268_08.fna_assembly.RAST.CDS.2486